AGORA 1.03 Prevotella enoeca JCM 12259: Pyruvate metabolism
Organism: Prevotella enoeca JCM 12259
6 reactions and 7 genes.

- acetate + ATP <-> Acetyl phosphate + ADP in the cytosol. acetate kinase (EC 2.7.2.1, 2.7.2.15), encoded by g.242258.CDS.714.
- Acetyl-CoA + phosphate <-> Acetyl phosphate + CoA in the cytosol. phosphotransacetylase (EC 2.3.1.8), encoded by g.242258.CDS.120.
- (S)-lactate -> acetaldehyde + Formate in the cytosol. S lactate acetaldehyde lyase formate forming, irreversible, encoded by g.242258.CDS.850.
- (S)-malate(2-) + NADP+ -> CO2 + NADPH + pyruvate in the cytosol. Malic Enzyme (NADP) (EC 1.1.1.40), encoded by g.242258.CDS.665.
- CoA + pyruvate -> Acetyl-CoA + Formate in the cytosol. pyruvate formate lyase (EC 2.3.1.54), encoded by g.242258.CDS.186 or g.242258.CDS.327.
- Acetyl-CoA + CO2 + Reduced ferredoxin <-> CoA + Oxidized ferredoxin + H+ + pyruvate in the cytosol. Pyruvate-flavodoxin oxidoreductase (EC 1.2.7.-), encoded by g.242258.CDS.1043.

Genes: g.242258.CDS.714, g.242258.CDS.850, g.242258.CDS.665, g.242258.CDS.186, g.242258.CDS.327, g.242258.CDS.1043, g.242258.CDS.120